One subsystem of AGORA2 Escherichia coli p0305293 6, a genome-scale metabolic model of Escherichia coli p0305293 6, version 2.01: 15 reactions and 11 genes.

1. 4-hydroxy-tetrahydrodipicolinate synthase
   L-Aspartate 4-semialdehyde + Pyruvate <=> 4-hydroxy-tetrahydrodipicolinate + H2O + H+  (cytosol)
   Genes: 1116094.3.2517.peg

2. 4-hydroxy-tetrahydrodipicolinate reductase
   4-hydroxy-tetrahydrodipicolinate + H+ + NADH <=> H2O + NAD+ + 2,3,4,5-Tetrahydrodipicolinate  (cytosol)
   Genes: 1116094.3.21.peg

3. tetrahydrodipicolinate succinylase, EC 2.3.1.117
   H2O + Succinyl-CoA + 2,3,4,5-Tetrahydrodipicolinate => CoA + N-Succinyl-2-L-amino-6-oxoheptanedioate  (cytosol)
   Genes: 1116094.3.161.peg

4. succinyldiaminopimelate transaminase, EC 2.6.1.17
   2-Oxoglutarate + N-Succinyl-LL-2,6-diaminoheptanedioate <=> L-glutamate + N-Succinyl-2-L-amino-6-oxoheptanedioate  (cytosol)
   Genes: 1116094.3.3420_8.peg

5. 5-aminopentanoate:2-oxoglutarate aminotransferase, EC 2.6.1.48
   5-Aminopentanoate + 2-Oxoglutarate <=> L-glutamate + 5-Oxopentanoate  (cytosol)

6. glutarate-semialdehyde:NAD+ oxidoreductase, EC 1.2.1.20
   H2O + NAD+ + 5-Oxopentanoate <=> Glutarate + 2 H+ + NADH  (cytosol)

7. glutaryl-CoA synthetase, EC 6.2.1.6
   ATP + CoA + Glutarate => ADP + glutaryl-CoA(5-) + phosphate  (cytosol)

8. N-acetyl-L,L-diaminopimelate deacetylase, EC 3.5.1.47
   H2O + N6-Acetyl-LL-2,6-diaminoheptanedioate <=> LL-2,6-Diaminoheptanedioate + Acetate  (cytosol)
   Genes: 1116094.3.3886_17.peg

9. diaminopimelate epimerase, EC 5.1.1.7
   LL-2,6-Diaminoheptanedioate <=> meso-2,6-Diaminoheptanedioate  (cytosol)
   Genes: ECP03052936_RS05025

10. diaminopimelate decarboxylase, EC 4.1.1.20
   meso-2,6-Diaminoheptanedioate + H+ => CO2 + L-lysine  (cytosol)
   Genes: 1116094.3.2227_21.peg

11. Lysine 2,3-aminomutase (EC 5.4.3.2)
   L-lysine <=> (3S)-3,6-Diaminohexanoate  (cytosol)
   Genes: ECP03052936_RS03400

12. lysine decarboxylase, EC 4.1.1.18
   H+ + L-lysine => 1,5-Diaminopentane + CO2  (cytosol)
   Genes: ECP03052936_RS03485 or ECP03052936_RS22315

13. Cadaverine aminotranferase
   1,5-Diaminopentane + 2-Oxoglutarate => L-glutamate + H2O + H+ + Piperideine  (cytosol)

14. Piperideine dehydrogenase, EC 1.5.1
   2 H2O + NAD+ + Piperideine => 5-Aminopentanoate + H+ + NADH  (cytosol)

15. succinyl-diaminopimelate desuccinylase, EC 3.5.1.18
   H2O + N-Succinyl-LL-2,6-diaminoheptanedioate => LL-2,6-Diaminoheptanedioate + Succinate  (cytosol)
   Genes: 1116094.3.2508.peg

Subsystem: Lysine metabolism